Pathway: Metabolic pathways - Pseudoduganella plicata (part 6 of 8)
KEGG pathway mpli01100
Organism: Pseudoduganella plicata (Prokaryotes > Bacteria > Betaproteobacteria > Pseudoduganella)
The steps and any description are KEGG's general ones. This genome's genes are matched to them by orthology.

## Further reactions
  Ubiquinone + NADH + H+ => Ubiquinol + NAD+. Ubiquinone + NADH + H+ + 4 H+ <=> Ubiquinol + NAD+ + 4 H+ (R11945, EC 7.1.1.2). Catalysed by NADH-quinone oxidoreductase subunit A: E1742_07650; NADH-quinone oxidoreductase subunit C: E1742_07640; NADH-quinone oxidoreductase subunit D: E1742_07635; NADH-quinone oxidoreductase subunit E: nuoE (E1742_07630); NADH-quinone oxidoreductase subunit F: nuoF (E1742_07625); NADH-quinone oxidoreductase subunit G: E1742_07620; NADH-quinone oxidoreductase subunit H: nuoH (E1742_07615); NADH-quinone oxidoreductase subunit I: nuoI (E1742_07610); NADH-quinone oxidoreductase subunit J: E1742_07605; NADH-quinone oxidoreductase subunit K: nuoK (E1742_07600); NADH-quinone oxidoreductase subunit L: nuoL (E1742_07595); NADH-quinone oxidoreductase subunit M: E1742_07590; NADH-quinone oxidoreductase subunit N: nuoN (E1742_07585).
  D-Ribose 5-phosphate <=> 5-Phospho-alpha-D-ribose 1-diphosphate. ATP + D-Ribose 5-phosphate <=> AMP + 5-Phospho-alpha-D-ribose 1-diphosphate (R01049, EC 2.7.6.1). Catalysed by ribose-phosphate pyrophosphokinase: E1742_18775.
  Thiosulfate <=> Sulfate. Thiosulfate + 5 H2O + 8 Ferricytochrome c <=> 2 Sulfate + 8 Ferrocytochrome c + 10 H+ (R10151). Catalysed by L-cysteine S-thiosulfotransferase: soxA (E1742_17450); L-cysteine S-thiosulfotransferase: soxX (E1742_17435); sulfur-oxidizing protein SoxY: E1742_17440; sulfur-oxidizing protein SoxZ: soxZ (E1742_17445).
  Hydrogen sulfide <=> Sulfur. Hydrogen sulfide + 2 Ferricytochrome c <=> Sulfur + 2 Ferrocytochrome c + 2 H+ (R09499, EC 1.8.2.3). Catalysed by sulfide dehydrogenase [flavocytochrome c] flavoprotein chain: E1742_17460; cytochrome subunit of sulfide dehydrogenase: E1742_17455.
  2-Oxoadipate <=> Glutaryl-CoA. 2-Oxoadipate + CoA + NAD+ <=> Glutaryl-CoA + CO2 + NADH + H+ (R01933, EC 1.2.1.-). Catalysed by dihydrolipoyl dehydrogenase: lpdA, E1742_16975; 2-oxoglutarate dehydrogenase E2 component (dihydrolipoamide succinyltransferase): odhB.
  Malonyl-[acyl-carrier protein] + Hexadecanoyl-[acp] <=> 3-Oxostearoyl-[acp]. Hexadecanoyl-[acp] + Malonyl-[acyl-carrier protein] <=> 3-Oxostearoyl-[acp] + Acyl-carrier protein + CO2 (R07762, EC 2.3.1.179, 2.3.1.41). Catalysed by 3-oxoacyl-[acyl-carrier-protein] synthase I: E1742_21165; 3-oxoacyl-[acyl-carrier-protein] synthase II: fabF.
  3-Oxostearoyl-[acp] <=> (3R)-3-Hydroxyoctadecanoyl-[acyl-carrier protein]. 3-Oxostearoyl-[acp] + NADPH + H+ <=> (3R)-3-Hydroxyoctadecanoyl-[acyl-carrier protein] + NADP+ (R07763, EC 1.1.1.100). Catalysed by 3-oxoacyl-[acyl-carrier protein] reductase: E1742_00135, fabG, E1742_13960, E1742_23205.
  (3R)-3-Hydroxyoctadecanoyl-[acyl-carrier protein] <=> (2E)-Octadecenoyl-[acp]. (3R)-3-Hydroxyoctadecanoyl-[acyl-carrier protein] <=> (2E)-Octadecenoyl-[acp] + H2O (R07764, EC 2.3.1.-, 4.2.1.-). Catalysed by 3-hydroxyacyl-[acyl-carrier-protein] dehydratase: fabZ, E1742_21155.
  (2E)-Octadecenoyl-[acp] <=> Octadecanoyl-[acyl-carrier protein]. (2E)-Octadecenoyl-[acp] + NADH + H+ <=> Octadecanoyl-[acyl-carrier protein] + NAD+ (R07765, EC 1.3.1.9). Catalysed by enoyl-[acyl-carrier protein] reductase I: fabI.
  Retinol <=> Retinal. Retinol + NAD+ <=> Retinal + NADH + H+ (R02124, EC 1.1.1.1). Catalysed by S-(hydroxymethyl)glutathione dehydrogenase / alcohol dehydrogenase: E1742_20485, E1742_23855.
  Links beta-Carotene and Zeaxanthin. beta-Carotene + 4 Reduced ferredoxin + 2 H+ + 2 Oxygen <=> Zeaxanthin + 4 Oxidized ferredoxin + 2 H2O (R09747, EC 1.14.15.24). Catalysed by beta-carotene 3-hydroxylase: E1742_17820.
  CoA <=> Acyl-carrier protein. CoA + Apo-[acyl-carrier protein] <=> Adenosine 3',5'-bisphosphate + Acyl-carrier protein (R01625, EC 2.7.8.7). Catalysed by holo-[acyl-carrier protein] synthase: E1742_06560; enterobactin synthetase component D / holo-[acyl-carrier protein] synthase: E1742_00265, E1742_21240.
  Acyl-carrier protein <=> Pantetheine 4'-phosphate. Acyl-carrier protein + H2O <=> Pantetheine 4'-phosphate + Apo-[acyl-carrier protein] (R01623, EC 3.1.4.14). Catalysed by acyl carrier protein phosphodiesterase: E1742_16000.
  Acetoacetyl-CoA <=> Acetoacetate. Succinyl-CoA + Acetoacetate <=> Succinate + Acetoacetyl-CoA (R00410, EC 2.8.3.5). Catalysed by 3-oxoacid CoA-transferase subunit A: E1742_05320; 3-oxoacid CoA-transferase subunit B: E1742_05315.
  Acetoacetyl-CoA <=> (S)-3-Hydroxybutanoyl-CoA. (S)-3-Hydroxybutanoyl-CoA + NADP+ <=> Acetoacetyl-CoA + NADPH + H+ (R01976, EC 1.1.1.157). Catalysed by 3-hydroxybutyryl-CoA dehydrogenase: paaC.
  Poly-beta-hydroxybutyrate <=> (R)-3-((R)-3-Hydroxybutanoyloxy)butanoate. Poly-beta-hydroxybutyrate + H2O <=> Poly[(R)-3-hydroxybutanoate]x + (R)-3-((R)-3-Hydroxybutanoyloxy)butanoate (R05118, EC 3.1.1.75). Catalysed by poly(3-hydroxybutyrate) depolymerase: phaZ (E1742_21770).
  (R)-3-((R)-3-Hydroxybutanoyloxy)butanoate <=> (R)-3-Hydroxybutanoate. (R)-3-((R)-3-Hydroxybutanoyloxy)butanoate + H2O <=> 2 (R)-3-Hydroxybutanoate (R00048, EC 3.1.1.22). Catalysed by hydroxybutyrate-dimer hydrolase: E1742_15900.
  3-Oxopropanoate <=> beta-Alanine. L-Alanine + 3-Oxopropanoate <=> Pyruvate + beta-Alanine (R00907, EC 2.6.1.18). Catalysed by beta-alanine--pyruvate transaminase: E1742_21505.
  Propanoyl-CoA <=> 2-Methylacetoacetyl-CoA. Propanoyl-CoA + Acetyl-CoA <=> CoA + 2-Methylacetoacetyl-CoA (R00927, EC 2.3.1.16). Catalysed by acetyl-CoA acyltransferase: E1742_19100.
  2,5-Dichloro-4-oxohex-2-enedioate <=> 2,5-Dichloro-carboxymethylenebut-2-en-4-olide. 2,5-Dichloro-carboxymethylenebut-2-en-4-olide + H2O <=> 2,5-Dichloro-4-oxohex-2-enedioate (R06835, EC 3.1.1.45). Catalysed by carboxymethylenebutenolidase: E1742_19330, E1742_20520.
  L-Glutamate <=> L-Glutamine. L-Glutamine + H2O <=> L-Glutamate + Ammonia (R00256, EC 6.3.5.5). Catalysed by carbamoyl-phosphate synthase large subunit: carB; carbamoyl-phosphate synthase small subunit: carA.
  L-Glutamate <=> D-Glutamate (R00260, EC 5.1.1.3). Catalysed by glutamate racemase: murI (E1742_22220).
  2-Oxoglutarate <=> L-Glutamate. 2 L-Glutamate + NADP+ <=> L-Glutamine + 2-Oxoglutarate + NADPH + H+ (R00114, EC 1.4.1.13). Catalysed by glutamate synthase (NADPH) large chain: E1742_16780; glutamate synthase (NADPH) small chain: E1742_16785.
  L-Glutamate <=> (S)-1-Pyrroline-5-carboxylate. (S)-1-Pyrroline-5-carboxylate + NAD+ + 2 H2O <=> L-Glutamate + NADH + H+ (R00707, EC 1.2.1.88). Catalysed by RHH-type transcriptional regulator, proline utilization regulon repressor / proline dehydrogenase / delta 1-pyrroline-5-carboxylate dehydrogenase: putA.
  2-Oxoglutarate <=> L-Glutamate. L-Glutamate + NAD+ + H2O <=> 2-Oxoglutarate + Ammonia + NADH + H+ (R00243, EC 1.4.1.2, 1.4.1.3). Catalysed by glutamate dehydrogenase (NAD(P)+): E1742_25450; glutamate dehydrogenase: E1742_14525.
  Glyoxylate <=> Glycolate. Glycolate + NADP+ <=> Glyoxylate + NADPH + H+ (R00465, EC 1.1.1.79). Catalysed by glyoxylate/hydroxypyruvate reductase: E1742_16545.
  L-erythro-4-Hydroxyglutamate <=> L-1-Pyrroline-3-hydroxy-5-carboxylate. L-1-Pyrroline-3-hydroxy-5-carboxylate + NAD+ + 2 H2O <=> L-erythro-4-Hydroxyglutamate + NADH + H+ (R04444, EC 1.2.1.88). Catalysed by RHH-type transcriptional regulator, proline utilization regulon repressor / proline dehydrogenase / delta 1-pyrroline-5-carboxylate dehydrogenase: putA.
  L-erythro-4-Hydroxyglutamate <=> L-1-Pyrroline-3-hydroxy-5-carboxylate. L-1-Pyrroline-3-hydroxy-5-carboxylate + NADP+ + 2 H2O <=> L-erythro-4-Hydroxyglutamate + NADPH + H+ (R04445, EC 1.2.1.88). Catalysed by RHH-type transcriptional regulator, proline utilization regulon repressor / proline dehydrogenase / delta 1-pyrroline-5-carboxylate dehydrogenase: putA.
  L-erythro-4-Hydroxyglutamate <=> L-4-Hydroxyglutamate semialdehyde. L-erythro-4-Hydroxyglutamate + NADH + H+ <=> L-4-Hydroxyglutamate semialdehyde + NAD+ + H2O (R05051, EC 1.2.1.88). Catalysed by RHH-type transcriptional regulator, proline utilization regulon repressor / proline dehydrogenase / delta 1-pyrroline-5-carboxylate dehydrogenase: putA.
  Glyoxylate <=> Glycolate. Glycolate + Acceptor <=> Glyoxylate + Reduced acceptor (R00476, EC 1.1.99.14). Catalysed by glycolate dehydrogenase FAD-linked subunit: E1742_20600; glycolate dehydrogenase iron-sulfur subunit: glcF.
  L-Serine + Glyoxylate <=> Glycine + Hydroxypyruvate. L-Serine + Pyruvate <=> Hydroxypyruvate + L-Alanine (R00585, EC 2.6.1.51). Catalysed by alanine-glyoxylate transaminase / serine-glyoxylate transaminase / serine-pyruvate transaminase: E1742_24875.
  Hydroxypyruvate <=> 2-Hydroxy-3-oxopropanoate (R01394, EC 5.3.1.22). Catalysed by hydroxypyruvate isomerase: E1742_24800.
  Glycine <=> L-2-Amino-3-oxobutanoic acid. Acetyl-CoA + Glycine <=> CoA + L-2-Amino-3-oxobutanoic acid (R00371, EC 2.3.1.29). Catalysed by glycine C-acetyltransferase: kbl (E1742_03345).
  Glycine <=> L-Threonine. L-Threonine <=> Glycine + Acetaldehyde (R00751, EC 4.1.2.48). Catalysed by threonine aldolase: ltaE (E1742_07870).
  Pyruvate <=> (S)-Lactate. (S)-Lactate + 2 Ferricytochrome c <=> Pyruvate + 2 Ferrocytochrome c + 2 H+ (R00196, EC 1.1.2.3). Catalysed by L-lactate dehydrogenase (cytochrome): E1742_00450.
  Acetate <=> Acetyl adenylate. ATP + Acetate <=> Diphosphate + Acetyl adenylate (R00316, EC 6.2.1.1). Catalysed by acetyl-CoA synthetase: acs.
  Acetyl adenylate <=> Acetyl-CoA. Acetyl adenylate + CoA <=> AMP + Acetyl-CoA (R00236, EC 6.2.1.1). Catalysed by acetyl-CoA synthetase: acs.
  Acetaldehyde <=> Acetate. Acetaldehyde + NAD+ + H2O <=> Acetate + NADH + H+ (R00710, EC 1.2.1.3). Catalysed by aldehyde dehydrogenase (NAD+): E1742_21450.
  Acetaldehyde <=> Acetate. Acetaldehyde + NADP+ + H2O <=> Acetate + NADPH + H+ (R00711, EC 1.2.1.-). Catalysed by aldehyde dehydrogenase: E1742_23850.
  (S)-Lactate <=> Lactoyl-CoA. Lactoyl-CoA + Propanoate <=> (S)-Lactate + Propanoyl-CoA (R01449, EC 2.8.3.1). Catalysed by propionate CoA-transferase: E1742_13575.
  Pyruvate <=> Acetyl-CoA. Pyruvate + CoA + NAD+ <=> Acetyl-CoA + CO2 + NADH + H+ (R00209, EC 1.2.1.104). Catalysed by pyruvate dehydrogenase E1 component: aceE (E1742_10615); dihydrolipoyl dehydrogenase: lpdA, E1742_16975; pyruvate dehydrogenase E2 component (dihydrolipoyllysine-residue acetyltransferase): aceF (E1742_10610).
  Pyruvate <=> (R)-Lactate. (R)-Lactate + NAD+ <=> Pyruvate + NADH + H+ (R00704, EC 1.1.1.28). Catalysed by D-lactate dehydrogenase: E1742_03540.
  Pyruvate <=> L-Cysteine. L-Cysteine + H2O <=> Hydrogen sulfide + Pyruvate + Ammonia (R00782, EC 4.4.1.1, 4.4.1.13). Catalysed by cystathionine gamma-lyase: E1742_01220; cysteine-S-conjugate beta-lyase: E1742_01690.
  L-Cystine <=> Thiocysteine. L-Cystine + H2O <=> Pyruvate + Ammonia + Thiocysteine (R02408, EC 4.4.1.1, 4.4.1.13). Catalysed by cystathionine gamma-lyase: E1742_01220; cysteine-S-conjugate beta-lyase: E1742_01690.
  D-Alanine <=> D-Alanyl-D-alanine. ATP + 2 D-Alanine <=> ADP + Orthophosphate + D-Alanyl-D-alanine (R01150, EC 6.3.2.4). Catalysed by D-alanine-D-alanine ligase: E1742_21035.
  D-Alanine <=> O-D-Alanyl-poly(ribitol phosphate). ATP + D-Alanine + Poly(ribitol phosphate) <=> AMP + Diphosphate + O-D-Alanyl-poly(ribitol phosphate) (R02718, EC 6.1.1.13). Catalysed by D-alanine--poly(phosphoribitol) ligase subunit 1: E1742_21220.
  Pyruvate <=> Mercaptopyruvate. Mercaptopyruvate + Thioredoxin <=> Hydrogen sulfide + Pyruvate + Thioredoxin disulfide (R03105, EC 2.8.1.2). Catalysed by thiosulfate/3-mercaptopyruvate sulfurtransferase: E1742_20540.
  L-Cysteine <=> D-Cysteine (R00903, EC 5.1.1.10). Catalysed by amino-acid racemase: E1742_23595.
  Pyruvate <=> Acetate. Pyruvate + Ubiquinone + H2O <=> Acetate + Ubiquinol + CO2 (R03145, EC 1.2.5.1). Catalysed by pyruvate dehydrogenase (quinone): E1742_10725.
  L-Cysteine + [Enzyme]-cysteine <=> [Enzyme]-S-sulfanylcysteine. [Enzyme]-cysteine + L-Cysteine <=> [Enzyme]-S-sulfanylcysteine + L-Alanine (R07460, EC 2.8.1.7). Catalysed by cysteine desulfurase: E1742_07910, E1742_18250.
  Phosphoenolpyruvate <=> Pyruvate. Nucleoside triphosphate + Pyruvate <=> NDP + Phosphoenolpyruvate (R02320, EC 2.7.1.40). Catalysed by pyruvate kinase: pyk.
  Oxaloacetate <=> L-Aspartate. L-Aspartate + H2O + Oxygen <=> Oxaloacetate + Ammonia + Hydrogen peroxide (R00357, EC 1.4.3.16). Catalysed by L-aspartate oxidase: nadB.
  Glyoxylate <=> Glycolate. Glycolate + NAD+ <=> Glyoxylate + NADH + H+ (R00717, EC 1.1.1.29). Catalysed by glycerate dehydrogenase: E1742_00460.
  2-Oxoglutarate <=> Succinyl-CoA. 2-Oxoglutarate + CoA + NAD+ <=> Succinyl-CoA + CO2 + NADH + H+ (R08549, EC 1.2.1.105). Catalysed by 2-oxoglutarate dehydrogenase E1 component: E1742_08340; dihydrolipoyl dehydrogenase: lpdA, E1742_16975; 2-oxoglutarate dehydrogenase E2 component (dihydrolipoamide succinyltransferase): odhB.
  L-Glutamine <=> D-Glutamine (R00579, EC 5.1.1.10). Catalysed by amino-acid racemase: E1742_23595.
  Long-chain acyl-[acyl-carrier protein] <=> 5'-Methylthioadenosine. Acyl-[acyl-carrier protein] + S-Adenosyl-L-methionine <=> Acyl-carrier protein + 5'-Methylthioadenosine + N-Acyl-L-homoserine lactone (R08940, EC 2.3.1.184). Catalysed by acyl homoserine lactone synthase: E1742_03690.
  2-Methylpropanoyl-CoA <=> 2-Methylprop-2-enoyl-CoA. 2-Methylpropanoyl-CoA + Acceptor <=> 2-Methylprop-2-enoyl-CoA + Reduced acceptor (R02661, EC 1.3.8.1, 1.3.8.7). Catalysed by butyryl-CoA dehydrogenase: E1742_16700; acyl-CoA dehydrogenase: E1742_01385, E1742_14745, E1742_23320.
  (S)-Methylmalonate semialdehyde <=> Methylmalonate. (S)-Methylmalonate semialdehyde + NAD+ + H2O <=> Methylmalonate + NADH + H+ (R03869, EC 1.2.1.3). Catalysed by aldehyde dehydrogenase (NAD+): E1742_21450.
  (S)-Methylmalonate semialdehyde <=> L-3-Aminoisobutanoate. L-Alanine + (S)-Methylmalonate semialdehyde <=> Pyruvate + L-3-Aminoisobutanoate (R04187, EC 2.6.1.18). Catalysed by beta-alanine--pyruvate transaminase: E1742_21505.
  (9Z,12Z,15Z)-Octadecatrienoic acid <=> Phosphatidylcholine. Phosphatidylcholine + H2O <=> 1-Acyl-sn-glycero-3-phosphocholine + (9Z,12Z,15Z)-Octadecatrienoic acid (R07859, EC 3.1.1.4). Catalysed by phospholipase A1/A2: E1742_02785.
  (9Z,12Z,15Z)-Octadecatrienoic acid <=> Phosphatidylcholine. Phosphatidylcholine + H2O <=> 2-Acyl-sn-glycero-3-phosphocholine + (9Z,12Z,15Z)-Octadecatrienoic acid (R07860, EC 3.1.1.32). Catalysed by phospholipase A1/A2: E1742_02785.
  D-Phenylalanine <=> Phenylpyruvate. D-Phenylalanine + H2O + Quinone <=> Phenylpyruvate + Ammonia + Hydroquinone (R01374, EC 1.4.5.1). Catalysed by D-amino-acid dehydrogenase: E1742_00370, E1742_09615, E1742_16600.
  Phenylpyruvate <=> 2-Hydroxyphenylacetate. Phenylpyruvate + Oxygen <=> 2-Hydroxyphenylacetate + CO2 (R01372, EC 1.13.11.27). Catalysed by 4-hydroxyphenylpyruvate dioxygenase: hppD.
  2-Phenylacetamide <=> Phenylacetic acid. 2-Phenylacetamide + H2O <=> Phenylacetic acid + Ammonia (R02540, EC 3.5.1.4). Catalysed by amidase: E1742_06830.
  3-Fumarylpyruvate <=> Fumarate + Pyruvate. 3-Fumarylpyruvate + H2O <=> Fumarate + Pyruvate (R01085, EC 3.7.1.20). Catalysed by fumarylpyruvate hydrolase: E1742_08615.
  Mandelonitrile <=> Prunasin. Prunasin + H2O <=> Mandelonitrile + D-Glucose (R02558, EC 3.2.1.21). Catalysed by beta-glucosidase: E1742_05830, E1742_06415, E1742_13880, E1742_14245; beta-glucosidase: E1742_01655, E1742_10550, E1742_14250.
  Prunasin <=> Amygdalin. Prunasin + D-Glucose <=> Amygdalin + H2O (R02985, EC 3.2.1.21). Catalysed by beta-glucosidase: E1742_05830, E1742_06415, E1742_13880, E1742_14245; beta-glucosidase: E1742_01655, E1742_10550, E1742_14250.
  Quercetin <=> Isoquercitrin. Isoquercitrin + H2O <=> Quercetin + beta-D-Glucose (R13065, EC 3.2.1.21). Catalysed by beta-glucosidase: E1742_05830, E1742_06415, E1742_13880, E1742_14245; beta-glucosidase: E1742_01655, E1742_10550, E1742_14250.
  Itaconate <=> Itaconyl-CoA. ATP + Itaconate + CoA <=> ADP + Orthophosphate + Itaconyl-CoA (R02404, EC 6.2.1.5). Catalysed by succinyl-CoA synthetase alpha subunit: sucD; succinyl-CoA synthetase beta subunit: sucC.
  Glycerone phosphate <=> Methylglyoxal. Glycerone phosphate <=> Methylglyoxal + Orthophosphate (R01016, EC 4.2.3.3). Catalysed by methylglyoxal synthase: E1742_11065.
  D-Fructose 6-phosphate <=> D-Fructose 1,6-bisphosphate. Diphosphate + D-Fructose 6-phosphate <=> Orthophosphate + D-Fructose 1,6-bisphosphate (R00764, EC 2.7.1.90). Catalysed by ATP-dependent phosphofructokinase / diphosphate-dependent phosphofructokinase: E1742_13525.
  GTP <=> Guanosine 3'-diphosphate 5'-triphosphate. ATP + GTP <=> AMP + Guanosine 3'-diphosphate 5'-triphosphate (R00429, EC 2.7.6.5). Catalysed by GTP pyrophosphokinase: E1742_05240; GTP diphosphokinase / guanosine-3',5'-bis(diphosphate) 3'-diphosphatase: E1742_09690.
  Guanosine 3'-diphosphate 5'-triphosphate <=> Guanosine 3',5'-bis(diphosphate). Guanosine 3'-diphosphate 5'-triphosphate + H2O <=> Guanosine 3',5'-bis(diphosphate) + Orthophosphate (R03409, EC 3.6.1.11, 3.6.1.40). Catalysed by exopolyphosphatase / guanosine-5'-triphosphate,3'-diphosphate pyrophosphatase: E1742_25335.
  Guanosine 3',5'-bis(diphosphate) <=> GDP. Guanosine 3',5'-bis(diphosphate) + H2O <=> GDP + Diphosphate (R00336, EC 3.1.7.2). Catalysed by GTP diphosphokinase / guanosine-3',5'-bis(diphosphate) 3'-diphosphatase: E1742_09690.
  GDP <=> GTP. GTP + Pyruvate <=> GDP + Phosphoenolpyruvate (R00430, EC 2.7.1.40). Catalysed by pyruvate kinase: pyk.
  GTP <=> 3',5'-Cyclic GMP. GTP <=> 3',5'-Cyclic GMP + Diphosphate (R00434, EC 4.6.1.1). Catalysed by adenylate cyclase: E1742_08775, E1742_11195.
  Guanine <=> GMP. GMP + Diphosphate <=> Guanine + 5-Phospho-alpha-D-ribose 1-diphosphate (R01229, EC 2.4.2.8). Catalysed by hypoxanthine phosphoribosyltransferase: E1742_15600.
  Xanthine <=> Xanthosine 5'-phosphate. Xanthosine 5'-phosphate + Diphosphate <=> Xanthine + 5-Phospho-alpha-D-ribose 1-diphosphate (R02142, EC 2.4.2.8). Catalysed by hypoxanthine phosphoribosyltransferase: E1742_15600.
  Xanthosine 5'-phosphate <=> Xanthosine. Xanthosine 5'-phosphate + H2O <=> Xanthosine + Orthophosphate (R02719, EC 3.1.3.5). Catalysed by 5'-nucleotidase: E1742_01730, E1742_21350; 5'/3'-nucleotidase: surE.
  Xanthosine <=> Xanthine. Xanthosine + Orthophosphate <=> Xanthine + alpha-D-Ribose 1-phosphate (R02297, EC 2.4.2.1). Catalysed by purine-nucleoside phosphorylase: xapA.
  dGTP <=> dGMP. dGTP + H2O <=> dGMP + Diphosphate (R01855, EC 3.6.1.-). Catalysed by XTP/dITP diphosphohydrolase: rdgB (E1742_09650).
  dGTP <=> Deoxyguanosine. dGTP + H2O <=> Deoxyguanosine + Triphosphate (R01856, EC 3.1.5.1). Catalysed by dGTPase: dgt (E1742_07440), E1742_18730.
  Deoxyguanosine <=> dGMP. dGMP + H2O <=> Deoxyguanosine + Orthophosphate (R01968, EC 3.1.3.5, 3.1.3.89). Catalysed by 5'-nucleotidase: E1742_01730, E1742_21350; 5'/3'-nucleotidase: surE; 5'-nucleotidase: E1742_05825.
  Deoxyguanosine <=> Guanine. Deoxyguanosine + Orthophosphate <=> Guanine + 2-Deoxy-D-ribose 1-phosphate (R01969, EC 2.4.2.1). Catalysed by purine-nucleoside phosphorylase: xapA.
  Dihydrofolate <=> Folate. Dihydrofolate + NAD+ <=> Folate + NADH + H+ (R02235, EC 1.5.1.3). Catalysed by dihydrofolate reductase: E1742_02130.
  Folate <=> Tetrahydrofolate. Tetrahydrofolate + 2 NAD+ <=> Folate + 2 NADH + 2 H+ (R00937, EC 1.5.1.3). Catalysed by dihydrofolate reductase: E1742_02130.
  Tetrahydrofolate <=> 10-Formyltetrahydrofolate. 10-Formyltetrahydrofolate + H2O <=> Formate + Tetrahydrofolate (R00944, EC 3.5.1.10). Catalysed by formyltetrahydrofolate deformylase: purU (E1742_24915).
  Folinic acid <=> 5,10-Methenyltetrahydrofolate. ATP + Folinic acid + H+ <=> ADP + Orthophosphate + 5,10-Methenyltetrahydrofolate (R02301, EC 6.3.3.2). Catalysed by 5-formyltetrahydrofolate cyclo-ligase: E1742_18035.
  Tetrahydrofolate <=> 10-Formyltetrahydrofolate. L-Methionyl-tRNA + 10-Formyltetrahydrofolate <=> Tetrahydrofolate + N-Formylmethionyl-tRNA (R03940, EC 2.1.2.9). Catalysed by methionyl-tRNA formyltransferase: E1742_20220.
  Tetrahydrofolate <=> 5,10-Methenyltetrahydrofolate. 5'-Phosphoribosylglycinamide + 5,10-Methenyltetrahydrofolate + H2O <=> 5'-Phosphoribosyl-N-formylglycinamide + Tetrahydrofolate (R04326, EC 2.1.2.2). Catalysed by phosphoribosylglycinamide formyltransferase 1: E1742_10400.
  Folate <=> Tetrahydrofolate. Tetrahydrofolate + 2 NADP+ <=> Folate + 2 NADPH + 2 H+ (R00940, EC 1.5.1.3). Catalysed by dihydrofolate reductase: E1742_02130.
  Dihydrofolate <=> Folate. Dihydrofolate + NADP+ <=> Folate + NADPH + H+ (R02236, EC 1.5.1.3). Catalysed by dihydrofolate reductase: E1742_02130.
  L-Methionine <=> Methanethiol. O-Acetyl-L-homoserine + Methanethiol <=> L-Methionine + Acetate (R00651, EC 2.5.1.49). Catalysed by O-acetylhomoserine (thiol)-lyase: E1742_08870.
  Hydrogen sulfide <=> Thiosulfate. Thiosulfate + Menaquinol <=> Sulfite + Hydrogen sulfide + Menaquinone (R10149, EC 1.8.5.5). Catalysed by thiosulfate reductase / polysulfide reductase chain A: E1742_13795.
  Thiosulfate <=> Sulfite. Thiosulfate + Cyanide ion <=> Sulfite + Thiocyanate (R01931, EC 2.8.1.1). Catalysed by thiosulfate/3-mercaptopyruvate sulfurtransferase: E1742_20540.
  P1,P4-Bis(5'-adenosyl)tetraphosphate <=> ADP. P1,P4-Bis(5'-adenosyl)tetraphosphate + H2O <=> 2 ADP (R00125, EC 3.6.1.41). Catalysed by bis(5'-nucleosyl)-tetraphosphatase (symmetrical): E1742_12085.
  AMP <=> Adenine. AMP + H2O <=> Adenine + D-Ribose 5-phosphate (R00182, EC 3.2.2.4). Catalysed by AMP nucleosidase: E1742_06315; pyrimidine/purine-5'-nucleotide nucleosidase: E1742_01855.
  AMP <=> Adenosine. ATP + Adenosine <=> ADP + AMP (R00185, EC 2.7.1.20). Catalysed by adenosine kinase: E1742_12255.
  Adenosine <=> Adenine. Adenosine + Orthophosphate <=> Adenine + alpha-D-Ribose 1-phosphate (R01561, EC 2.4.2.1). Catalysed by purine-nucleoside phosphorylase: xapA; purine-nucleoside/S-methyl-5'-thioadenosine phosphorylase / adenosine deaminase: pgeF.
  ATP <=> 3',5'-Cyclic AMP. ATP <=> 3',5'-Cyclic AMP + Diphosphate (R00089, EC 4.6.1.1). Catalysed by adenylate cyclase: E1742_08775, E1742_11195.
  dATP <=> dADP. dATP + Pyruvate <=> dADP + Phosphoenolpyruvate (R01138, EC 2.7.1.40). Catalysed by pyruvate kinase: pyk.
  dADP <=> dAMP. ATP + dAMP <=> ADP + dADP (R01547, EC 2.7.4.3). Catalysed by adenylate kinase: E1742_23255.
  dAMP <=> Deoxyadenosine. dAMP + H2O <=> Deoxyadenosine + Orthophosphate (R02088, EC 3.1.3.5, 3.1.3.89). Catalysed by 5'-nucleotidase: E1742_01730, E1742_21350; 5'/3'-nucleotidase: surE; 5'-nucleotidase: E1742_05825.
  Deoxyadenosine <=> Deoxyinosine. Deoxyadenosine + H2O <=> Deoxyinosine + Ammonia (R02556, EC 3.5.4.4). Catalysed by adenosine deaminase: E1742_21335.
  Deoxyadenosine <=> Adenine. Deoxyadenosine + Orthophosphate <=> Adenine + 2-Deoxy-D-ribose 1-phosphate (R02557, EC 2.4.2.1). Catalysed by purine-nucleoside phosphorylase: xapA.
  L-Methionine <=> L-Methionine S-oxide. L-Methionine + Thioredoxin disulfide + H2O <=> L-Methionine S-oxide + Thioredoxin (R02025, EC 1.8.4.14). Catalysed by L-methionine (R)-S-oxide reductase: E1742_09085.
  Cob(I)yrinate a,c diamide <=> Adenosyl cobyrinate a,c diamide. Cob(I)yrinate a,c diamide + ATP <=> Adenosyl cobyrinate a,c diamide + Triphosphate (R05220, EC 2.5.1.17). Catalysed by cob(I)alamin adenosyltransferase: E1742_20595; cob(I)alamin adenosyltransferase: cobO.
  Hypoxanthine <=> Adenine. Adenine + H2O <=> Hypoxanthine + Ammonia (R01244, EC 3.5.4.2). Catalysed by adenine deaminase: E1742_10120.
  Hypoxanthine <=> Deoxyinosine. Deoxyinosine + Orthophosphate <=> Hypoxanthine + 2-Deoxy-D-ribose 1-phosphate (R02748, EC 2.4.2.1). Catalysed by purine-nucleoside phosphorylase: xapA.
  IMP <=> Hypoxanthine. IMP + Diphosphate <=> Hypoxanthine + 5-Phospho-alpha-D-ribose 1-diphosphate (R01132, EC 2.4.2.8). Catalysed by hypoxanthine phosphoribosyltransferase: E1742_15600.
  Dimethylallyl diphosphate <=> tRNA containing 6-isopentenyladenosine. Dimethylallyl diphosphate + tRNA adenine <=> Diphosphate + tRNA containing 6-isopentenyladenosine (R01122, EC 2.5.1.75). Catalysed by tRNA dimethylallyltransferase: miaA (E1742_11845).
  3-Methyl-2-oxobutanoic acid <=> L-Valine. L-Valine + Pyruvate <=> 3-Methyl-2-oxobutanoic acid + L-Alanine (R01215, EC 2.6.1.66). Catalysed by alanine-synthesizing transaminase: E1742_08710.
  D-Fructose <=> D-Fructose 6-phosphate. ATP + D-Fructose <=> ADP + D-Fructose 6-phosphate (R00760, EC 2.7.1.4). Catalysed by fructokinase: E1742_07745, E1742_14355.
  D-Fructose 1-phosphate <=> Glycerone phosphate. D-Fructose 1-phosphate <=> Glycerone phosphate + D-Glyceraldehyde (R02568, EC 4.1.2.13). Catalysed by fructose-bisphosphate aldolase, class II: E1742_13350.
  D-Mannose <=> D-Mannose 6-phosphate. Protein N(pi)-phospho-L-histidine + D-Mannose <=> Protein histidine + D-Mannose 6-phosphate (R02630, EC 2.7.1.191). Catalysed by mannose PTS system EIIA component: E1742_19990.
  alpha-D-Glucose <=> beta-D-Glucose (R01602, EC 5.1.3.3). Catalysed by aldose 1-epimerase: E1742_06280, E1742_06450, E1742_13135.
  beta-D-Glucose <=> beta-D-Glucose 6-phosphate. ATP + beta-D-Glucose <=> ADP + beta-D-Glucose 6-phosphate (R01600, EC 2.7.1.2). Catalysed by glucokinase: E1742_10755, E1742_22000.
  CTP <=> CMP. CTP + H2O <=> CMP + Diphosphate (R00515, EC 3.6.1.-). Catalysed by nucleoside triphosphate pyrophosphatase: E1742_11115.
  CMP <=> Cytosine. CMP + H2O <=> Cytosine + D-Ribose 5-phosphate (R00510, EC 3.2.2.10). Catalysed by pyrimidine/purine-5'-nucleotide nucleosidase: E1742_01855.
  CMP <=> Cytidine. CMP + H2O <=> Cytidine + Orthophosphate (R00511, EC 3.1.3.5). Catalysed by 5'-nucleotidase: E1742_01730, E1742_21350; 5'/3'-nucleotidase: surE.
  Cytidine <=> Uridine. Cytidine + H2O <=> Uridine + Ammonia (R01878, EC 3.5.4.5). Catalysed by cytidine deaminase: E1742_21460.
  Uracil <=> Cytosine. Cytosine + H2O <=> Uracil + Ammonia (R00974, EC 3.5.4.1). Catalysed by cytosine/creatinine deaminase: E1742_10835.
  Uracil <=> Pseudouridine 5'-phosphate. Uracil + D-Ribose 5-phosphate <=> Pseudouridine 5'-phosphate + H2O (R01055, EC 4.2.1.70). Catalysed by pseudouridylate synthase: E1742_21425.
  CMP <=> Cytidine. ATP + Cytidine <=> ADP + CMP (R00513, EC 2.7.1.48). Catalysed by uridine kinase: E1742_24870.
  CMP <=> Cytidine. UTP + Cytidine <=> UDP + CMP (R00516). Catalysed by uridine kinase: E1742_24870.
  CMP <=> Cytidine. GTP + Cytidine <=> GDP + CMP (R00517, EC 2.7.1.48). Catalysed by uridine kinase: E1742_24870.
  CMP <=> Cytidine. dATP + Cytidine <=> dADP + CMP (R01548). Catalysed by uridine kinase: E1742_24870.
  CMP <=> Cytidine. dGTP + Cytidine <=> dGDP + CMP (R02091). Catalysed by uridine kinase: E1742_24870.
  CMP <=> Cytidine. dCTP + Cytidine <=> dCDP + CMP (R02371). Catalysed by uridine kinase: E1742_24870.
  CMP <=> Cytidine. dUTP + Cytidine <=> dUDP + CMP (R02372). Catalysed by uridine kinase: E1742_24870.
  CDP <=> CMP. ATP + CMP <=> ADP + CDP (R00512, EC 2.7.4.25). Catalysed by CMP/dCMP kinase: E1742_22955.
  dCTP <=> dCMP. dCTP + H2O <=> dCMP + Diphosphate (R01668, EC 3.6.1.12). Catalysed by dCTP diphosphatase: E1742_19385.
  dCTP <=> dUTP. dCTP + H2O <=> dUTP + Ammonia (R02325, EC 3.5.4.13). Catalysed by dCTP deaminase: E1742_02040.
  dUDP <=> dUMP. ATP + dUMP <=> ADP + dUDP (R02098, EC 2.7.4.9). Catalysed by dTMP kinase: E1742_02745.
  L-Pipecolate <=> Delta1-Piperideine-2-carboxylate. L-Pipecolate + NAD+ <=> Delta1-Piperideine-2-carboxylate + NADH + H+ (R02201, EC 1.5.1.1). Catalysed by 1-piperideine-2-carboxylate/1-pyrroline-2-carboxylate reductase [NAD(P)H]: E1742_14480.
  L-Serine <=> D-Serine (R00589, EC 5.1.1.10). Catalysed by amino-acid racemase: E1742_23595.
  D-Serine <=> Pyruvate. D-Serine <=> Pyruvate + Ammonia (R00221, EC 4.3.1.18). Catalysed by D-serine dehydratase: E1742_15390.
  L-Serine <=> Dehydroalanine. L-Serine <=> Dehydroalanine + H2O (R00590, EC 4.3.1.17). Catalysed by L-serine dehydratase: E1742_03335.
  L-Serine <=> L-Cysteine. L-Serine + Hydrogen sulfide <=> L-Cysteine + H2O (R00891, EC 4.2.1.22). Catalysed by cystathionine beta-synthase: E1742_01225.
  L-Serine <=> 5,10-Methylenetetrahydromethanopterin. L-Serine + 5,6,7,8-Tetrahydromethanopterin <=> 5,10-Methylenetetrahydromethanopterin + Glycine + H2O (R09099, EC 2.1.2.1). Catalysed by glycine hydroxymethyltransferase: E1742_24225.
  Chitin <=> N-Acetyl-D-glucosamine. Chitin + H2O <=> N-Acetyl-D-glucosamine + Chitin (R01206, EC 3.2.1.14). Catalysed by chitinase: E1742_01085, E1742_01095, E1742_22655.
  N-Acetyl-D-glucosamine <=> N-Acetyl-alpha-D-glucosamine 1-phosphate. N-Acetyl-D-glucosamine + ATP <=> N-Acetyl-alpha-D-glucosamine 1-phosphate + ADP (R08968, EC 2.7.1.162, 2.7.1.-). Catalysed by N-acetylmuramate 1-kinase: E1742_14205.
  Chitin <=> Chitobiose. Chitin + H2O <=> Chitobiose + Chitin (R02334, EC 3.2.1.14). Catalysed by chitinase: E1742_01085, E1742_01095, E1742_22655.
  Chitobiose <=> N-Acetyl-D-glucosamine. Chitobiose + H2O <=> 2 N-Acetyl-D-glucosamine (R00022, EC 3.2.1.52). Catalysed by beta-N-acetylhexosaminidase: nagZ (E1742_03810).
  Uroporphyrinogen I <=> Coproporphyrinogen I. Uroporphyrinogen I <=> Coproporphyrinogen I + 4 CO2 (R04972, EC 4.1.1.37). Catalysed by uroporphyrinogen decarboxylase: E1742_16955.
  Protoporphyrin <=> Magnesium protoporphyrin. ATP + Protoporphyrin + Magnesium cation + H2O <=> ADP + Orthophosphate + Magnesium protoporphyrin + 2 H+ (R03877, EC 6.6.1.1). Catalysed by magnesium chelatase subunit D: E1742_01335.
  Heme <=> Heme O. Heme + H2O + trans,trans-Farnesyl diphosphate <=> Heme O + Diphosphate (R07411, EC 2.5.1.141). Catalysed by heme o synthase: E1742_20745.
  Heme O <=> Heme A. Heme O + H2O + 2 Acceptor <=> Heme A + 2 Reduced acceptor (R07412, EC 1.17.99.9). Catalysed by heme a synthase: E1742_20740.
  L-Proline <=> 1-Pyrroline-2-carboxylate. L-Proline + NAD+ <=> 1-Pyrroline-2-carboxylate + NADH + H+ (R01246, EC 1.5.1.1). Catalysed by 1-piperideine-2-carboxylate/1-pyrroline-2-carboxylate reductase [NAD(P)H]: E1742_14480.
  L-Proline <=> 1-Pyrroline-2-carboxylate. L-Proline + NADP+ <=> 1-Pyrroline-2-carboxylate + NADPH + H+ (R01249, EC 1.5.1.1). Catalysed by 1-piperideine-2-carboxylate/1-pyrroline-2-carboxylate reductase [NAD(P)H]: E1742_14480.
